One subsystem of reduced_model_ZeLa_P2_Bio146 (LewisLabUCSD/iCHO3K), a genome-scale metabolic model of an organism or community that the file does not name: 177 reactions and 33 genes.

- isopentenyl diphosphate + dimethylallyl diphosphate → diphosphate + geranyl diphosphate in the cytosol. Dimethylallyltranstransferase (EC 2.5.1.1), encoded by Fdps or Ggps1.
- isopentenyl diphosphate [cytosol] + geranyl diphosphate [cytosol] ⇌ diphosphate [mitochondrion] + farnesyl diphosphate [cytosol]. GAUGE-R02003, encoded by Fdps or Ggps1.
- 2 proton + 2 nicotinamide adenine dinucleotide phosphate - reduced + hydroxymethylglutaryl coa c27h39n7o20p3s → coenzyme a + 2 nicotinamide adenine dinucleotide phosphate + (r)-mevalonate; 3,5-dihydroxy-3-methylvaleric acid in the peroxisome. Hydroxymethylglutaryl CoA reductase (ir) (EC 1.1.1.34), encoded by Hmgcr.
- atp c10h12n5o13p3 + (r)-mevalonate; 3,5-dihydroxy-3-methylvaleric acid → proton + adp c10h12n5o10p2 + r 5 phosphomevalonate c6h10o7p in the peroxisome. mevalonate kinase (atp) (EC 2.7.1.36), encoded by Mvk.
- atp c10h12n5o13p3 + r 5 phosphomevalonate c6h10o7p → r 5 diphosphomevalonate c6h10o10p2 + adp c10h12n5o10p2 in the peroxisome. phosphomevalonate kinase (EC 2.7.4.2), encoded by Pmvk.
- r 5 diphosphomevalonate c6h10o10p2 + atp c10h12n5o13p3 → co2 + isopentenyl diphosphate + adp c10h12n5o10p2 + phosphate in the peroxisome. diphosphomevalonate decarboxylase (EC 4.1.1.33), encoded by Mvd.
- dimethylallyl diphosphate + isopentenyl diphosphate → geranyl diphosphate + diphosphate in the peroxisome. dimethylallyltranstransferase (EC 2.5.1.1), encoded by Fdps.
- isopentenyl diphosphate + geranyl diphosphate → diphosphate + farnesyl diphosphate in the peroxisome. geranyltranstransferase (EC 2.5.1.10), encoded by Fdps.
- isopentenyl diphosphate ⇌ dimethylallyl diphosphate in the peroxisome. isopentenyl-diphosphate D-isomerase (EC 5.3.3.2), encoded by Idi1 or Idi2.
- h2o + acetyl-coa + acetoacetyl-coa → proton + coenzyme a + hydroxymethylglutaryl coa c27h39n7o20p3s in the cytosol. Hydroxymethylglutaryl CoA synthase (ir), encoded by Hmgcs1.
- hydroxymethylglutaryl coa c27h39n7o20p3s → acetyl-coa + acetoacetate in the peroxisome. hydroxymethylglutaryl-CoA lyase (EC 4.1.3.4), encoded by Hmgcl.
- 2 acetyl-coa → coenzyme a + acetoacetyl-coa in the peroxisome. acetyl-CoA C-acetyltransferase, mitochondrial (EC 2.3.1.9), encoded by Acat1.
- proton + coenzyme a + hydroxymethylglutaryl coa c27h39n7o20p3s ⇌ h2o + acetyl-coa + acetoacetyl-coa in the peroxisome. (S)-3-Hydroxy-3-methylglutaryl-CoA acetoacetyl-CoA-lyase (CoA-acetylating) Synthesis and degradation of ketone bodies / Valine, leucine and isoleucine degradation / Butanoate metabolism EC:2.3.3.10, encoded by Hmgcs1.
- squalene 2,3-epoxide → lanosterol in the cytosol. (S)-2, 3-Epoxysqualene Mutase (Cyclizing, Lanosterol-Forming), encoded by Lss.
- proton + o2 + nicotinamide adenine dinucleotide phosphate - reduced + lanosterol → h2o + nicotinamide adenine dinucleotide phosphate + 4,4-dimethyl-14alpha-hydroxymethyl-5alpha-cholesta-8,24-dien-3beta-ol in the cytosol. Sterol 14Alpha-Demethylase, encoded by LOC100762189.
- proton + o2 + nicotinamide adenine dinucleotide phosphate - reduced + 4,4-dimethyl-14alpha-hydroxymethyl-5alpha-cholesta-8,24-dien-3beta-ol → 2 h2o + nicotinamide adenine dinucleotide phosphate + 4,4-dimethyl-14alpha-formyl-5alpha-cholesta-8,24-dien-3beta-ol in the cytosol. Sterol 14Alpha-Demethylase, encoded by LOC100762189.
- o2 + nicotinamide adenine dinucleotide phosphate - reduced + 4,4-dimethyl-14alpha-formyl-5alpha-cholesta-8,24-dien-3beta-ol → h2o + formate + nicotinamide adenine dinucleotide phosphate + 4,4-dimethyl-5alpha-cholesta-8,14,24-trien-3beta-ol in the cytosol. Sterol 14Alpha-Demethylase, encoded by LOC100762189.
- proton + nicotinamide adenine dinucleotide phosphate - reduced + 4,4-dimethyl-5alpha-cholesta-8,14,24-trien-3beta-ol → nicotinamide adenine dinucleotide phosphate + 14-demethyllanosterol in the cytosol. 4, 4-Dimethyl-5A-Cholesta-8, 24-Dien-3B-Ol:NADP+ D14-Oxidoreductase, encoded by Lbr or Tm7sf2.
- proton + o2 + nicotinamide adenine dinucleotide phosphate - reduced + 14-demethyllanosterol → h2o + nicotinamide adenine dinucleotide phosphate + 4'-hydroxymethyl-4'-methyl-5'-cholesta-8,24-dien-3'-ol in the cytosol. Methylsterol Monooxygenase, encoded by Msmo1 or Faxdc2.
- proton + o2 + nicotinamide adenine dinucleotide phosphate - reduced + 4'-hydroxymethyl-4'-methyl-5'-cholesta-8,24-dien-3'-ol → 2 h2o + nicotinamide adenine dinucleotide phosphate + 4'-formyl-4'-methyl-5'-cholesta-8,24-dien-3'-ol in the cytosol. Methylsterol Monooxygenase, encoded by Msmo1 or Faxdc2.
- proton + o2 + nicotinamide adenine dinucleotide phosphate - reduced + 4'-formyl-4'-methyl-5'-cholesta-8,24-dien-3'-ol → h2o + nicotinamide adenine dinucleotide phosphate + 4alpha-methylzymosterol-4-carboxylate in the cytosol. Methylsterol Monooxygenase, encoded by Msmo1 or Faxdc2.
- nicotinamide adenine dinucleotide phosphate + 4alpha-methylzymosterol-4-carboxylate → proton + co2 + nicotinamide adenine dinucleotide phosphate - reduced + 3-keto-4-methylzymosterol in the cytosol. 3Beta-Hydroxysteroid-4Alpha-Carboxylate 3-Dehydrogenase (Decarboxylating), encoded by Nsdhl.
- proton + nicotinamide adenine dinucleotide phosphate - reduced + 3-keto-4-methylzymosterol ⇌ nicotinamide adenine dinucleotide phosphate + 4alpha-methylzymosterol in the cytosol. 3Beta-Hydroxysteroid 3-Dehydrogenase, encoded by Hsd17b7.
- proton + o2 + nicotinamide adenine dinucleotide phosphate - reduced + 4alpha-methylzymosterol → h2o + nicotinamide adenine dinucleotide phosphate + 4'-hydroxymethyl-5'-cholesta-8,24-dien-3'-ol in the cytosol. Methylsterol Monooxygenase, encoded by Msmo1 or Faxdc2.
- proton + o2 + nicotinamide adenine dinucleotide phosphate - reduced + 4'-hydroxymethyl-5'-cholesta-8,24-dien-3'-ol → 2 h2o + nicotinamide adenine dinucleotide phosphate + 4'-formyl-5'-cholesta-8,24-dien-3'-ol in the cytosol. Methylsterol Monooxygenase, encoded by Msmo1 or Faxdc2.
- proton + o2 + nicotinamide adenine dinucleotide phosphate - reduced + 4'-formyl-5'-cholesta-8,24-dien-3'-ol → h2o + nicotinamide adenine dinucleotide phosphate + 4'-carboxy-5'-cholesta-8,24-dien-3'-ol in the cytosol. Methylsterol Monooxygenase, encoded by Msmo1 or Faxdc2.
- nicotinamide adenine dinucleotide phosphate + 4'-carboxy-5'-cholesta-8,24-dien-3'-ol → proton + co2 + nicotinamide adenine dinucleotide phosphate - reduced + 5alpha-Cholesta-8,24-dien-3-one in the cytosol. 3Beta-Hydroxysteroid-4Alpha-Carboxylate 3-Dehydrogenase (Decarboxylating), encoded by Nsdhl.
- proton + nicotinamide adenine dinucleotide phosphate - reduced + 5alpha-Cholesta-8,24-dien-3-one → nicotinamide adenine dinucleotide phosphate + zymosterol c27h44o in the cytosol. 3Beta-Hydroxysteroid 3-Dehydrogenase, encoded by Hsd17b7.
- zymosterol c27h44o → 5alpha-cholesta-7,24-dien-3beta-ol in the cytosol. Cholestenol Delta-Isomerase, encoded by Ebp.
- proton + o2 + nicotinamide adenine dinucleotide phosphate - reduced + 5alpha-cholesta-7,24-dien-3beta-ol → 2 h2o + nicotinamide adenine dinucleotide phosphate + 7-dehydrodesmosterol in the cytosol. HMR 1516, encoded by Sc5d.
- proton + nicotinamide adenine dinucleotide phosphate - reduced + 7-dehydrodesmosterol ⇌ nicotinamide adenine dinucleotide phosphate + cholesta-5,7-dien-3beta-ol in the cytosol. GapFill-R07507, encoded by Dhcr24.
- proton + nicotinamide adenine dinucleotide phosphate - reduced + cholesta-5,7-dien-3beta-ol → nicotinamide adenine dinucleotide phosphate + chsterol c in the cytosol. Cholesterol:NADP+ Delta7-Oxidoreductase, encoded by Dhcr7.
- proton + nicotinamide adenine dinucleotide phosphate - reduced + 7-dehydrodesmosterol ⇌ nicotinamide adenine dinucleotide phosphate + desmosterol; 3beta-cholesta-5,24-dien-3-ol in the cytosol. RE2410 (EC 1.3.1.21), no gene assigned.
- proton + nicotinamide adenine dinucleotide phosphate - reduced + desmosterol; 3beta-cholesta-5,24-dien-3-ol → nicotinamide adenine dinucleotide phosphate + chsterol c in the cytosol. Cholesterol:NADP+ Delta24-Oxidoreductase, encoded by Dhcr24.
- nicotinamide adenine dinucleotide + 4alpha-methylzymosterol-4-carboxylate → proton + nicotinamide adenine dinucleotide - reduced + co2 + 3-keto-4-methylzymosterol in the cytosol. 3Beta-Hydroxysteroid-4Alpha-Carboxylate 3-Dehydrogenase (Decarboxylating), encoded by Nsdhl.
- 2 proton + 3 o2 + 3 nicotinamide adenine dinucleotide phosphate - reduced + lanosterol → 4 h2o + formate + 3 nicotinamide adenine dinucleotide phosphate + 4,4-dimethyl-5alpha-cholesta-8,14,24-trien-3beta-ol in the cytosol. Cytochrome P450 Lanosterol 14-Alpha-Demethylase (NADP), encoded by LOC100762189.
- proton + nicotinamide adenine dinucleotide phosphate - reduced + lanosterol ⇌ nicotinamide adenine dinucleotide phosphate + 24,25-dihydrolanosterol in the cytosol. RE2407C, no gene assigned.
- proton + o2 + nicotinamide adenine dinucleotide phosphate - reduced + 24,25-dihydrolanosterol → h2o + nicotinamide adenine dinucleotide phosphate + 4,4-dimethyl-14alpha-hydroxymethyl-5alpha-cholest-8-en-3beta-ol in the cytosol. Sterol 14Alpha-Demethylase, encoded by LOC100762189.
- proton + o2 + nicotinamide adenine dinucleotide phosphate - reduced + 4,4-dimethyl-14alpha-hydroxymethyl-5alpha-cholest-8-en-3beta-ol → 2 h2o + nicotinamide adenine dinucleotide phosphate + 4,4-dimethyl-14alpha-formyl-5alpha-cholest-8-en-3beta-ol in the cytosol. Sterol 14Alpha-Demethylase, encoded by LOC100762189.
- o2 + nicotinamide adenine dinucleotide phosphate - reduced + 4,4-dimethyl-14alpha-formyl-5alpha-cholest-8-en-3beta-ol → h2o + formate + nicotinamide adenine dinucleotide phosphate + 4,4-dimethyl-5alpha-cholesta-8,14-dien-3beta-ol in the cytosol. Sterol 14Alpha-Demethylase, encoded by LOC100762189.
- proton + nicotinamide adenine dinucleotide phosphate - reduced + 4,4-dimethyl-5alpha-cholesta-8,14-dien-3beta-ol → nicotinamide adenine dinucleotide phosphate + 4,4-dimethylcholesta-8(9)-en-3beta-ol in the cytosol. Delta14-Sterol Reductase, encoded by Lbr or Tm7sf2.
- proton + o2 + nicotinamide adenine dinucleotide phosphate - reduced + 4,4-dimethylcholesta-8(9)-en-3beta-ol → h2o + nicotinamide adenine dinucleotide phosphate + 4'-hydroxymethyl-4'-methyl-5'-cholesta-8-en-3'-ol in the cytosol. Methylsterol Monooxygenase, encoded by Msmo1 or Faxdc2.
- proton + o2 + nicotinamide adenine dinucleotide phosphate - reduced + 4'-hydroxymethyl-4'-methyl-5'-cholesta-8-en-3'-ol → 2 h2o + nicotinamide adenine dinucleotide phosphate + 4'-formyl-4'-methyl-5'-cholesta-8-en-3'-ol in the cytosol. Methylsterol Monooxygenase, encoded by Msmo1 or Faxdc2.
- proton + o2 + nicotinamide adenine dinucleotide phosphate - reduced + 4'-formyl-4'-methyl-5'-cholesta-8-en-3'-ol → h2o + nicotinamide adenine dinucleotide phosphate + 4'-carboxy-4'-methyl-5'-cholesta-8-en-3'-ol in the cytosol. Methylsterol Monooxygenase, encoded by Msmo1 or Faxdc2.
- nicotinamide adenine dinucleotide phosphate + 4'-carboxy-4'-methyl-5'-cholesta-8-en-3'-ol → proton + co2 + nicotinamide adenine dinucleotide phosphate - reduced + 4'-methyl-5'-cholesta-8-en-3-one in the cytosol. 3Beta-Hydroxysteroid-4Alpha-Carboxylate 3-Dehydrogenase (Decarboxylating), encoded by Nsdhl.
- proton + nicotinamide adenine dinucleotide phosphate - reduced + 4'-methyl-5'-cholesta-8-en-3-one → nicotinamide adenine dinucleotide phosphate + 4'-methyl-cholesta-8-enol in the cytosol. 3Beta-Hydroxysteroid 3-Dehydrogenase, encoded by Hsd17b7.
- proton + o2 + nicotinamide adenine dinucleotide phosphate - reduced + 4'-methyl-cholesta-8-enol → h2o + nicotinamide adenine dinucleotide phosphate + 4alpha-hydroxymethyl-5alpha-cholesta-8-en-3beta-ol in the cytosol. Methylsterol Monooxygenase, encoded by Msmo1 or Faxdc2.
- proton + o2 + nicotinamide adenine dinucleotide phosphate - reduced + 4alpha-hydroxymethyl-5alpha-cholesta-8-en-3beta-ol → 2 h2o + nicotinamide adenine dinucleotide phosphate + 4alpha-formyl-5alpha-cholesta-8-en-3beta-ol in the cytosol. Methylsterol Monooxygenase, encoded by Msmo1 or Faxdc2.
- proton + o2 + nicotinamide adenine dinucleotide phosphate - reduced + 4alpha-formyl-5alpha-cholesta-8-en-3beta-ol → h2o + nicotinamide adenine dinucleotide phosphate + 4'-carboxy-5'-cholesta-8-en-3'-ol in the cytosol. Methylsterol Monooxygenase, encoded by Msmo1 or Faxdc2.
- nicotinamide adenine dinucleotide phosphate + 4'-carboxy-5'-cholesta-8-en-3'-ol → proton + co2 + nicotinamide adenine dinucleotide phosphate - reduced + 5alpha-cholest-8-en-3-one in the cytosol. 3Beta-Hydroxysteroid-4Alpha-Carboxylate 3-Dehydrogenase (Decarboxylating), encoded by Nsdhl.
- proton + nicotinamide adenine dinucleotide phosphate - reduced + 5alpha-cholest-8-en-3-one → nicotinamide adenine dinucleotide phosphate + 5alpha-cholest-8-en-3beta-ol in the cytosol. 3Beta-Hydroxysteroid 3-Dehydrogenase, encoded by Hsd17b7.
- 5alpha-cholest-8-en-3beta-ol ⇌ 5alpha-cholest-7-en-3beta-ol in the cytosol. RE3136, encoded by Ebp.
- proton + nicotinamide adenine dinucleotide - reduced + o2 + 5alpha-cholest-7-en-3beta-ol → 2 h2o + nicotinamide adenine dinucleotide + cholesta-5,7-dien-3beta-ol in the cytosol. HMR 1557, encoded by Sc5d.
- proton + nicotinamide adenine dinucleotide phosphate - reduced + 2 farnesyl diphosphate → nicotinamide adenine dinucleotide phosphate + 2 diphosphate + squalene c30h50 in the endoplasmic reticulum. Squalene synthase (EC 2.5.1.21), encoded by Fdft1.
- proton + nicotinamide adenine dinucleotide phosphate - reduced + presqualene diphosphate ⇌ nicotinamide adenine dinucleotide phosphate + diphosphate + squalene c30h50 in the endoplasmic reticulum. Presqualene Diphosphate:Farnesyl-Diphosphate Farnesyltransferase, encoded by Fdft1.
- o2 + proton + nicotinamide adenine dinucleotide phosphate - reduced + squalene c30h50 → h2o + nicotinamide adenine dinucleotide phosphate + s squalene 2 3 epoxide c30h50o in the endoplasmic reticulum. Squalene epoxidase, endoplasmic reticular (NADP) (EC 1.14.13.132, 1.14.14.17, 1.14.99.7), encoded by Sqle.
- s squalene 2 3 epoxide c30h50o → lanosterol c30h50o in the endoplasmic reticulum. lanosterol synthase (EC 5.4.99.7), encoded by Lss.
- 3 o2 + 2 proton + 3 nicotinamide adenine dinucleotide phosphate - reduced + lanosterol c30h50o → 4 h2o + 3 nicotinamide adenine dinucleotide phosphate + 4 4 dimethylcholesta 8 14 24 trienol c29h46o + formate in the endoplasmic reticulum. cytochrome P450 lanosterol 14-alpha-demethylase, encoded by LOC100762189.
- proton + nicotinamide adenine dinucleotide phosphate - reduced + 4 4 dimethylcholesta 8 14 24 trienol c29h46o ⇌ nicotinamide adenine dinucleotide phosphate + 4 4 dimethylzymosterol c29h48o in the endoplasmic reticulum. C-14 sterol reductase, encoded by Tm7sf2.
- 3 o2 + 3 proton + 3 nicotinamide adenine dinucleotide phosphate - reduced + 4 4 dimethylzymosterol c29h48o → 4 h2o + 3 nicotinamide adenine dinucleotide phosphate + 4 methylzymosterol intermediate 1 c29h46o3 in the endoplasmic reticulum. C-4 sterol methyl oxidase (4,4-dimethylzymosterol), encoded by Msmo1 or Faxdc2.
- nicotinamide adenine dinucleotide phosphate + 4 methylzymosterol intermediate 1 c29h46o3 ⇌ co2 + proton + nicotinamide adenine dinucleotide phosphate - reduced + 4 methylzymosterol intermediate 2 c28h44o in the endoplasmic reticulum. C-3 sterol dehydrogenase (4-methylzymosterol), encoded by Nsdhl or LOC100768776.
- o2 + nicotinamide adenine dinucleotide phosphate + 4 methylzymosterol intermediate 2 c28h44o → co2 + proton + nicotinamide adenine dinucleotide phosphate - reduced + 5alpha-Cholesta-8,24-dien-3-one in the endoplasmic reticulum. C-4 methyl sterol oxidase, encoded by Nsdhl.
- proton + nicotinamide adenine dinucleotide phosphate - reduced + 5alpha-Cholesta-8,24-dien-3-one → nicotinamide adenine dinucleotide phosphate + zymosterol c27h44o in the endoplasmic reticulum. C-3 sterol keto reductase (zymosterol), encoded by Hsd17b7.
- zymosterol c27h44o + flavin adenine dinucleotide reduced → flavin adenine dinucleotide oxidized + 5alpha-cholest-8-en-3beta-ol in the endoplasmic reticulum. 24-dehydrocholesterol reductase [Precursor], encoded by Dhcr24.
- 5alpha-cholest-8-en-3beta-ol ⇌ 5alpha-cholest-7-en-3beta-ol in the endoplasmic reticulum. 3-beta-hydroxysteroid-delta(8),delta(7)-isomerase (EC 5.3.3.5), encoded by Ebp.
- o2 + proton + nicotinamide adenine dinucleotide phosphate - reduced + 5alpha-cholest-7-en-3beta-ol → 2 h2o + nicotinamide adenine dinucleotide phosphate + cholesta-5,7-dien-3beta-ol in the endoplasmic reticulum. Lathosterol oxidase (EC 1.14.21.6), encoded by Sc5d or Cyp7a1.
- proton + nicotinamide adenine dinucleotide phosphate - reduced + cholesta-5,7-dien-3beta-ol → nicotinamide adenine dinucleotide phosphate + chsterol c in the endoplasmic reticulum. 7-dehydrocholesterol reductase (EC 1.3.1.21), encoded by Dhcr7.
- chsterol c + lauroyl coenzyme a → coenzyme a + cholest-5-en-3beta-yl dodecanoate in the endoplasmic reticulum. Acyl Coenzyme A:Cholesterol O-Acyltransferase, encoded by Soat1 or Soat2.
- h2o + cholest-5-en-3beta-yl dodecanoate → proton + chsterol c + dodecanoic acid in the endoplasmic reticulum. Steryl-Ester Acylhydrolase, encoded by Lipa or Cel.
- chsterol c + tridecanoyl coenzyme a → coenzyme a + cholesterol-ester-tridec in the endoplasmic reticulum. Acyl Coenzyme A:Cholesterol O-Acyltransferase, encoded by Soat1 or Soat2.
- h2o + cholesterol-ester-tridec → proton + chsterol c + tridecanoic acid in the endoplasmic reticulum. Steryl-Ester Acylhydrolase, encoded by Lipa or Cel.
- chsterol c + myristoyl coenzyme a → coenzyme a + cholest-5-en-3beta-yl tetradecanoate in the endoplasmic reticulum. Acyl Coenzyme A:Cholesterol O-Acyltransferase, encoded by Soat1 or Soat2.
- h2o + cholest-5-en-3beta-yl tetradecanoate → proton + chsterol c + tetradecanoic acid in the endoplasmic reticulum. Steryl-Ester Acylhydrolase, encoded by Lipa or Cel.
- chsterol c + 9e-tetradecenoyl coenzyme a → coenzyme a + cholest-5-en-3b-yl (9z-tetradecenoate) in the endoplasmic reticulum. Acyl Coenzyme A:Cholesterol O-Acyltransferase, encoded by Soat1 or Soat2.
- h2o + cholest-5-en-3b-yl (9z-tetradecenoate) → proton + chsterol c + 9e-tetradecenoic acid (n-c14:1) in the endoplasmic reticulum. Steryl-Ester Acylhydrolase, encoded by Lipa or Cel.
- chsterol c + cis-7-tetradecenoyl-CoA → coenzyme a + cholesterol-ester-7-tetrade in the endoplasmic reticulum. Acyl Coenzyme A:Cholesterol O-Acyltransferase, encoded by Soat1 or Soat2.
- h2o + cholesterol-ester-7-tetrade → proton + chsterol c + 7z-tetradecenoic acid in the endoplasmic reticulum. Steryl-Ester Acylhydrolase, encoded by Lipa or Cel.
- chsterol c + (5Z)-tetradecenoyl-CoA(4-) → coenzyme a + cholesterol-ester-5-tetra in the endoplasmic reticulum. Acyl Coenzyme A:Cholesterol O-Acyltransferase, encoded by Soat1 or Soat2.
- h2o + cholesterol-ester-5-tetra → proton + chsterol c + 5z-tetradecenoic acid in the endoplasmic reticulum. Steryl-Ester Acylhydrolase, encoded by Lipa or Cel.
- chsterol c + pentadecanoyl coenzyme a → coenzyme a + cholest-5-en-3b-yl (pentadecanoate) in the endoplasmic reticulum. Acyl Coenzyme A:Cholesterol O-Acyltransferase, encoded by Soat1 or Soat2.
- h2o + cholest-5-en-3b-yl (pentadecanoate) → proton + chsterol c + pentadecanoic acid in the endoplasmic reticulum. Steryl-Ester Acylhydrolase, encoded by Lipa or Cel.
- chsterol c + 7z-hexadecenoyl coenzyme a → coenzyme a + cholesterol-ester-7-hexa in the endoplasmic reticulum. Acyl Coenzyme A:Cholesterol O-Acyltransferase, encoded by Soat1 or Soat2.
- h2o + cholesterol-ester-7-hexa → proton + chsterol c + 7z-hexadecenoic acid in the endoplasmic reticulum. Steryl-Ester Acylhydrolase, encoded by Lipa or Cel.
- chsterol c + heptadecanoyl coenzyme a → coenzyme a + cholest-5-en-3b-yl (heptadecanoate) in the endoplasmic reticulum. Acyl Coenzyme A:Cholesterol O-Acyltransferase, encoded by Soat1 or Soat2.
- h2o + cholest-5-en-3b-yl (heptadecanoate) → proton + chsterol c + margaric acid in the endoplasmic reticulum. Steryl-Ester Acylhydrolase, encoded by Lipa or Cel.
- chsterol c + 10z-heptadecenoyl coenzyme a → coenzyme a + cholest-5-en-3b-yl (9z-heptadecenoate) in the endoplasmic reticulum. Acyl Coenzyme A:Cholesterol O-Acyltransferase, encoded by Soat1 or Soat2.
- h2o + cholest-5-en-3b-yl (9z-heptadecenoate) → proton + chsterol c + 10z-heptadecenoic acid in the endoplasmic reticulum. Steryl-Ester Acylhydrolase, encoded by Lipa or Cel.
- chsterol c + 9z-heptadecenoyl coenzyme a → coenzyme a + cholesterol-ester-9-heptade in the endoplasmic reticulum. Acyl Coenzyme A:Cholesterol O-Acyltransferase, encoded by Soat1 or Soat2.
- h2o + cholesterol-ester-9-heptade → proton + chsterol c + 9z-heptadecenoic acid in the endoplasmic reticulum. Steryl-Ester Acylhydrolase, encoded by Lipa or Cel.
- chsterol c + 13z-octadecenoyl coenzyme a → coenzyme a + cholesterol-ester-13-octade in the endoplasmic reticulum. Acyl Coenzyme A:Cholesterol O-Acyltransferase, encoded by Soat1 or Soat2.
- h2o + cholesterol-ester-13-octade → proton + chsterol c + 13z-octadecenoic acid in the endoplasmic reticulum. Steryl-Ester Acylhydrolase, encoded by Lipa or Cel.
- chsterol c + cis-vaccenoyl CoA → coenzyme a + cholesterol-ester-cis-vac in the endoplasmic reticulum. Acyl Coenzyme A:Cholesterol O-Acyltransferase, encoded by Soat1 or Soat2.
- h2o + cholesterol-ester-cis-vac → proton + chsterol c + vaccenic acid in the endoplasmic reticulum. Steryl-Ester Acylhydrolase, encoded by Lipa or Cel.
- chsterol c + 9e-octadecenoic acid → coenzyme a + cholesterol-ester-9-octa in the endoplasmic reticulum. Acyl Coenzyme A:Cholesterol O-Acyltransferase, encoded by Soat1 or Soat2.
- h2o + cholesterol-ester-9-octa → proton + chsterol c + elaidic acid in the endoplasmic reticulum. Steryl-Ester Acylhydrolase, encoded by Lipa or Cel.
- chsterol c + 6Z,9Z-octadecadienoyl-CoA → coenzyme a + cholesterol-ester-6,9-octa in the endoplasmic reticulum. Acyl Coenzyme A:Cholesterol O-Acyltransferase, encoded by Soat1 or Soat2.
- h2o + cholesterol-ester-6,9-octa → proton + chsterol c + linoelaidic acid (all trans c18:2) in the endoplasmic reticulum. Steryl-Ester Acylhydrolase, encoded by Lipa or Cel.
- chsterol c + nonadecanoyl coenzyme a → coenzyme a + cholest-5-en-3beta-yl nonadecanoate in the endoplasmic reticulum. Acyl Coenzyme A:Cholesterol O-Acyltransferase, encoded by Soat1 or Soat2.
- h2o + cholest-5-en-3beta-yl nonadecanoate → proton + chsterol c + nonadecanoic acid in the endoplasmic reticulum. Steryl-Ester Acylhydrolase, encoded by Lipa or Cel.
- chsterol c + arachidyl coenzyme a → coenzyme a + cholest-5-en-3beta-yl eicosanoate in the endoplasmic reticulum. Acyl Coenzyme A:Cholesterol O-Acyltransferase, encoded by Soat1 or Soat2.
- h2o + cholest-5-en-3beta-yl eicosanoate → proton + chsterol c + arachidic acid in the endoplasmic reticulum. Steryl-Ester Acylhydrolase, encoded by Lipa or Cel.
- chsterol c + 13z-eicosenoyl coenzyme a → coenzyme a + cholesterol-ester-13-eicose in the endoplasmic reticulum. Acyl Coenzyme A:Cholesterol O-Acyltransferase, encoded by Soat1 or Soat2.
- h2o + cholesterol-ester-13-eicose → proton + chsterol c + 13z-eicosenoic acid in the endoplasmic reticulum. Steryl-Ester Acylhydrolase, encoded by Lipa or Cel.
- chsterol c + 11-cis-eicosenoyl-coa → coenzyme a + cholest-5-en-3beta-yl (11z-eicosenoate) in the endoplasmic reticulum. Acyl Coenzyme A:Cholesterol O-Acyltransferase, encoded by Soat1 or Soat2.
- h2o + cholest-5-en-3beta-yl (11z-eicosenoate) → proton + chsterol c + 11-cis-eicosenoate in the endoplasmic reticulum. Steryl-Ester Acylhydrolase, encoded by Lipa or Cel.
- chsterol c + 9z-eicosenoyl coenzyme a → coenzyme a + cholesterol-ester-9-eicose in the endoplasmic reticulum. Acyl Coenzyme A:Cholesterol O-Acyltransferase, encoded by Soat1 or Soat2.
- h2o + cholesterol-ester-9-eicose → proton + chsterol c + 9z-eicosenoic acid in the endoplasmic reticulum. Steryl-Ester Acylhydrolase, encoded by Lipa or Cel.
- chsterol c + 8z,11z-eicosadienoyl coenzyme a → coenzyme a + cholesterol-ester-8,11-eico in the endoplasmic reticulum. Acyl Coenzyme A:Cholesterol O-Acyltransferase, encoded by Soat1 or Soat2.
- h2o + cholesterol-ester-8,11-eico → proton + chsterol c + 8z,11z-eicosadienoic acid in the endoplasmic reticulum. Steryl-Ester Acylhydrolase, encoded by Lipa or Cel.
- chsterol c + 5z,8z,11z-eicosatrienoyl coenzyme a → coenzyme a + cholesterol-ester-5,8,11-eico in the endoplasmic reticulum. Acyl Coenzyme A:Cholesterol O-Acyltransferase, encoded by Soat1 or Soat2.
- h2o + cholesterol-ester-5,8,11-eico → chsterol c + 5z,8z,11z-eicosatrienoic acid in the endoplasmic reticulum. Steryl-Ester Acylhydrolase, encoded by Lipa or Cel.
- chsterol c + heneicosanoyl coenzyme a → coenzyme a + cholesterol-ester-heneico in the endoplasmic reticulum. Acyl Coenzyme A:Cholesterol O-Acyltransferase, encoded by Soat1 or Soat2.
- h2o + cholesterol-ester-heneico → proton + chsterol c + heneicosanoic acid in the endoplasmic reticulum. Steryl-Ester Acylhydrolase, encoded by Lipa or Cel.
- chsterol c + docosanoyl coenzyme a → coenzyme a + cholest-5-en-3beta-yl docosanoate in the endoplasmic reticulum. Acyl Coenzyme A:Cholesterol O-Acyltransferase, encoded by Soat1 or Soat2.
- h2o + cholest-5-en-3beta-yl docosanoate → proton + chsterol c + docosanoic acid in the endoplasmic reticulum. Steryl-Ester Acylhydrolase, encoded by Lipa or Cel.
- chsterol c + Docosenoyl-CoA → coenzyme a + cholest-5-en-3b-yl (13z-docosenoate) in the endoplasmic reticulum. Acyl Coenzyme A:Cholesterol O-Acyltransferase, encoded by Soat1 or Soat2.
- h2o + cholest-5-en-3b-yl (13z-docosenoate) → proton + chsterol c + 13-docosenoate in the endoplasmic reticulum. Steryl-Ester Acylhydrolase, encoded by Lipa or Cel.
- chsterol c + 11z-docosenoyl coenzyme a → coenzyme a + cholesterol-ester-11-docose in the endoplasmic reticulum. Acyl Coenzyme A:Cholesterol O-Acyltransferase, encoded by Soat1 or Soat2.
- h2o + cholesterol-ester-11-docose → proton + chsterol c + 11z-docosenoic acid in the endoplasmic reticulum. Steryl-Ester Acylhydrolase, encoded by Lipa or Cel.
- chsterol c + tricosanoyl coenzyme a → coenzyme a + cholesterol-ester-trico in the endoplasmic reticulum. Acyl Coenzyme A:Cholesterol O-Acyltransferase, encoded by Soat1 or Soat2.
- h2o + cholesterol-ester-trico → proton + chsterol c + tricosanoic acid in the endoplasmic reticulum. Steryl-Ester Acylhydrolase, encoded by Lipa or Cel.
- chsterol c + Lignoceroyl coenzyme A → coenzyme a + cholesterol-ester-tetraco in the endoplasmic reticulum. Acyl Coenzyme A:Cholesterol O-Acyltransferase, encoded by Soat1 or Soat2.
- h2o + cholesterol-ester-tetraco → proton + chsterol c + lignocerate in the endoplasmic reticulum. Steryl-Ester Acylhydrolase, encoded by Lipa or Cel.
- chsterol c + nervonyl coenzyme a → coenzyme a + cholest-5-en-3beta-yl (15z-tetracosenoate) in the endoplasmic reticulum. Acyl Coenzyme A:Cholesterol O-Acyltransferase, encoded by Soat1 or Soat2.
- h2o + cholest-5-en-3beta-yl (15z-tetracosenoate) → proton + chsterol c + nervonic acid in the endoplasmic reticulum. Steryl-Ester Acylhydrolase, encoded by Lipa or Cel.
- chsterol c + hexacosanoyl coa n c260coa c47h82n7o17p3s → coenzyme a + cholesterol-ester-hexacosa in the endoplasmic reticulum. Acyl Coenzyme A:Cholesterol O-Acyltransferase, encoded by Soat1 or Soat2.
- h2o + cholesterol-ester-hexacosa → proton + chsterol c + Hexacosanoic acid in the endoplasmic reticulum. Steryl-Ester Acylhydrolase, encoded by Lipa or Cel.
- chsterol c + 17z-hexacosenoyl coenzyme a → coenzyme a + cholesterol-ester-hexecose in the endoplasmic reticulum. Acyl Coenzyme A:Cholesterol O-Acyltransferase, encoded by Soat1 or Soat2.
- h2o + cholesterol-ester-hexecose → proton + chsterol c + 17z-hexacosenoic acid in the endoplasmic reticulum. Steryl-Ester Acylhydrolase, encoded by Lipa or Cel.
- chsterol c + stearidonyl coenzyme a → coenzyme a + cholesterol-ester-6,9,12,15-octa in the endoplasmic reticulum. Acyl Coenzyme A:Cholesterol O-Acyltransferase, encoded by Soat1 or Soat2.
- h2o + cholesterol-ester-6,9,12,15-octa → proton + chsterol c + stearidonic acid c18:4, n-3 in the endoplasmic reticulum. Steryl-Ester Acylhydrolase, encoded by Lipa or Cel.
- chsterol c + eicosatetranoyl coenzyme a → coenzyme a + cholesterol-ester-8,11,14,17-eico in the endoplasmic reticulum. Acyl Coenzyme A:Cholesterol O-Acyltransferase, encoded by Soat1 or Soat2.
- h2o + cholesterol-ester-8,11,14,17-eico → proton + chsterol c + omega-3-arachidonic acid in the endoplasmic reticulum. Steryl-Ester Acylhydrolase, encoded by Lipa or Cel.
- chsterol c + timnodonyl coenzyme a → coenzyme a + Cholest-5-En-3Beta-Yl (5Z,8Z,11Z,14Z,17Z-Eicosapentaenoate) in the endoplasmic reticulum. Acyl Coenzyme A:Cholesterol O-Acyltransferase, encoded by Soat1 or Soat2.
- h2o + Cholest-5-En-3Beta-Yl (5Z,8Z,11Z,14Z,17Z-Eicosapentaenoate) → proton + chsterol c + 5,8,11,14,17-eicosapentenoic acid in the endoplasmic reticulum. Steryl-Ester Acylhydrolase, encoded by Lipa or Cel.
- chsterol c + clupanodonyl coa → coenzyme a + cholest-5-en-3beta-yl (7z,10z,13z,16z,19z-docosapentaenoate) in the endoplasmic reticulum. Acyl Coenzyme A:Cholesterol O-Acyltransferase, encoded by Soat1 or Soat2.
- h2o + cholest-5-en-3beta-yl (7z,10z,13z,16z,19z-docosapentaenoate) → proton + chsterol c + docosapentaenoic acid in the endoplasmic reticulum. Steryl-Ester Acylhydrolase, encoded by Lipa or Cel.
- chsterol c + tetracosapentaenoyl coenzyme a, n-3 → coenzyme a + cholesterol-ester-9,12,15,18,21-tetra in the endoplasmic reticulum. Acyl Coenzyme A:Cholesterol O-Acyltransferase, encoded by Soat1 or Soat2.
- h2o + cholesterol-ester-9,12,15,18,21-tetra → proton + chsterol c + 9z,12z,15z,18z,21z-tetracosapentaenoic acid in the endoplasmic reticulum. Steryl-Ester Acylhydrolase, encoded by Lipa or Cel.
- chsterol c + tetracosahexaenoyl coenzyme a → coenzyme a + cholesterol-ester-6,9,12,15,18,21-tetra in the endoplasmic reticulum. Acyl Coenzyme A:Cholesterol O-Acyltransferase, encoded by Soat1 or Soat2.
- h2o + cholesterol-ester-6,9,12,15,18,21-tetra → proton + chsterol c + 6z,9z,12z,15z,18z,21z-tetracosahexaenoic acid in the endoplasmic reticulum. Steryl-Ester Acylhydrolase, encoded by Lipa or Cel.
- chsterol c + cervonyl coenzyme a → coenzyme a + Cholest-5-En-3Beta-Yl (4Z,7Z,10Z,13Z,16Z,19Z-Docosahexaenoate) in the endoplasmic reticulum. Acyl Coenzyme A:Cholesterol O-Acyltransferase, encoded by Soat1 or Soat2.
- h2o + Cholest-5-En-3Beta-Yl (4Z,7Z,10Z,13Z,16Z,19Z-Docosahexaenoate) → proton + chsterol c + cervonic acid, c22:6 n-3 in the endoplasmic reticulum. Steryl-Ester Acylhydrolase, encoded by Lipa or Cel.
- chsterol c + 11z,14z,17z-eicosatrienoyl coenzyme a → coenzyme a + cholesterol-ester-11,14,17-eico in the endoplasmic reticulum. Acyl Coenzyme A:Cholesterol O-Acyltransferase, encoded by Soat1 or Soat2.
- h2o + cholesterol-ester-11,14,17-eico → proton + chsterol c + 11z,14z,17z-eicosatrienoic acid in the endoplasmic reticulum. Steryl-Ester Acylhydrolase, encoded by Lipa or Cel.
- chsterol c + 13z,16z,19z-docosatrienoyl coenzyme a → coenzyme a + cholesterol-ester-13,16,19-doco in the endoplasmic reticulum. Acyl Coenzyme A:Cholesterol O-Acyltransferase, encoded by Soat1 or Soat2.
- h2o + cholesterol-ester-13,16,19-doco → proton + chsterol c + 13z,16z,19z-docosatrienoic acid in the endoplasmic reticulum. Steryl-Ester Acylhydrolase, encoded by Lipa or Cel.
- chsterol c + dihomo-gamma-linolenyl coenzyme a → coenzyme a + cholest-5-en-3beta-yl (8z,11z,14z-eicosatrienoate) in the endoplasmic reticulum. Acyl Coenzyme A:Cholesterol O-Acyltransferase, encoded by Soat1 or Soat2.
- h2o + cholest-5-en-3beta-yl (8z,11z,14z-eicosatrienoate) → proton + chsterol c + dihomo-gamma-linolenic acid (n-6) in the endoplasmic reticulum. Steryl-Ester Acylhydrolase, encoded by Lipa or Cel.
- chsterol c + adrenyl coenzyme a → coenzyme a + cholest-5-en-3beta-yl (7z,10z,13z,16z-docosatetraenoate) in the endoplasmic reticulum. Acyl Coenzyme A:Cholesterol O-Acyltransferase, encoded by Soat1 or Soat2.
- h2o + cholest-5-en-3beta-yl (7z,10z,13z,16z-docosatetraenoate) → proton + chsterol c + adrenic acid in the endoplasmic reticulum. Steryl-Ester Acylhydrolase, encoded by Lipa or Cel.
- chsterol c + tetracosatetraenoyl coenzyme a → coenzyme a + cholesterol-ester-9,12,15,18-tetraco in the endoplasmic reticulum. Acyl Coenzyme A:Cholesterol O-Acyltransferase, encoded by Soat1 or Soat2.
- h2o + cholesterol-ester-9,12,15,18-tetraco → proton + chsterol c + 9z,12z,15z,18z-tetracosatetraenoic acid in the endoplasmic reticulum. Steryl-Ester Acylhydrolase, encoded by Lipa or Cel.
- chsterol c + tetracosapentaenoyl coenzyme a, n-6 → coenzyme a + cholesterol-ester-6,9,12,15,18-tetraco in the endoplasmic reticulum. Acyl Coenzyme A:Cholesterol O-Acyltransferase, encoded by Soat1 or Soat2.
- h2o + cholesterol-ester-6,9,12,15,18-tetraco → proton + chsterol c + 6z,9z,12z,15z,18z-tetracosapentaenoic acid in the endoplasmic reticulum. Steryl-Ester Acylhydrolase, encoded by Lipa or Cel.
- chsterol c + docosa-4,7,10,13,16-pentaenoyl coenzyme a → coenzyme a + cholesterol-ester-4,7,10,13,16-docosa in the endoplasmic reticulum. Acyl Coenzyme A:Cholesterol O-Acyltransferase, encoded by Soat1 or Soat2.
- h2o + cholesterol-ester-4,7,10,13,16-docosa → proton + chsterol c + (4z,7z,10z,13z,16z)-docosa-4,7,10,13,16-pentaenoic acid in the endoplasmic reticulum. Steryl-Ester Acylhydrolase, encoded by Lipa or Cel.
- chsterol c + (11z,14z)-icosadienoyl coenzyme a → coenzyme a + cholest-5-en-3beta-yl (11z,14z-eicosadienoate) in the endoplasmic reticulum. Acyl Coenzyme A:Cholesterol O-Acyltransferase, encoded by Soat1 or Soat2.
- h2o + cholest-5-en-3beta-yl (11z,14z-eicosadienoate) → proton + chsterol c + 11z,14z-eicosadienoic acid in the endoplasmic reticulum. Steryl-Ester Acylhydrolase, encoded by Lipa or Cel.
- chsterol c + 13z,16z-docosadienoyl coenzyme a → coenzyme a + cholest-5-en-3beta-yl (13z,16z-docosadienoate) in the endoplasmic reticulum. Acyl Coenzyme A:Cholesterol O-Acyltransferase, encoded by Soat1 or Soat2.
- h2o + cholest-5-en-3beta-yl (13z,16z-docosadienoate) → proton + chsterol c + 13z,16z-docosadienoic acid in the endoplasmic reticulum. Steryl-Ester Acylhydrolase, encoded by Lipa or Cel.
- nicotinamide adenine dinucleotide phosphate + 5alpha-cholest-7-en-3beta-ol ⇌ proton + nicotinamide adenine dinucleotide phosphate - reduced + 5alpha-cholesta-7,24-dien-3beta-ol in the endoplasmic reticulum. lanosterol D24-reductase Biosynthesis of steroids EC:1.3.1.72, encoded by Dhcr24.
- flavin adenine dinucleotide reduced + 5alpha-cholesta-7,24-dien-3beta-ol → flavin adenine dinucleotide oxidized + 5alpha-cholest-7-en-3beta-ol in the endoplasmic reticulum. 24-dehydrocholesterol reductase [Precursor], encoded by Dhcr24 or Cyp7a1.
- o2 + proton + nicotinamide adenine dinucleotide phosphate - reduced + 5alpha-cholesta-7,24-dien-3beta-ol → 2 h2o + nicotinamide adenine dinucleotide phosphate + 7-dehydrodesmosterol in the endoplasmic reticulum. Lathosterol oxidase, encoded by Sc5d.
- proton + nicotinamide adenine dinucleotide phosphate - reduced + 7-dehydrodesmosterol → nicotinamide adenine dinucleotide phosphate + desmosterol; 3beta-cholesta-5,24-dien-3-ol in the endoplasmic reticulum. 7-dehydrocholesterol reductase (EC 1.3.1.21), encoded by Dhcr7.
- flavin adenine dinucleotide reduced + desmosterol; 3beta-cholesta-5,24-dien-3-ol → flavin adenine dinucleotide oxidized + chsterol c in the endoplasmic reticulum. 24-dehydrocholesterol reductase [Precursor], encoded by Dhcr24.
- proton + nicotinamide adenine dinucleotide phosphate - reduced + zymosterol c27h44o ⇌ nicotinamide adenine dinucleotide phosphate + 5alpha-cholest-8-en-3beta-ol in the endoplasmic reticulum. 24-dehydrocholesterol reductase (NADPH) (EC 1.3.1.72), encoded by Dhcr24.
- zymosterol c27h44o → 5alpha-cholesta-7,24-dien-3beta-ol in the endoplasmic reticulum. 3-beta-hydroxysteroid-delta(8),delta(7)-isomerase (EC 5.3.3.5), encoded by Ebp.
- o2 + nicotinamide adenine dinucleotide + 4 methylzymosterol intermediate 2 c28h44o → co2 + proton + nicotinamide adenine dinucleotide - reduced + 5alpha-Cholesta-8,24-dien-3-one in the endoplasmic reticulum. C-4 methyl sterol oxidase, encoded by Msmo1 or Nsdhl or Faxdc2.
- nicotinamide adenine dinucleotide + 4 methylzymosterol intermediate 1 c29h46o3 → co2 + proton + nicotinamide adenine dinucleotide - reduced + 4 methylzymosterol intermediate 2 c28h44o in the endoplasmic reticulum. C-3 sterol dehydrogenase (4-methylzymosterol) (EC 5.3.3.1), encoded by Nsdhl or LOC100768776.
- h2o + 1-gamma-linolenoyl-cholesterol, cholesterol-ester (18:3, delta 6, 9, 12) → chsterol c + proton + gamma-linolenic acid in the lysosome. Hydrolysis of 1-Gamma-Linolenoyl-Cholesterol, Cholesterol-Ester (18:3, Delta 6, 9, 12), encoded by Lipa or Cel.
- h2o + 1-timnodnoyl-cholesterol, cholesterol-ester (20:5, delta 5,8,11,14,17) → chsterol c + proton + 5,8,11,14,17-eicosapentenoic acid in the lysosome. Steryl-Ester Acylhydrolase, encoded by Lipa or Cel.
- h2o + cholesteryl docosahexanoate, cholesterol-ester (22:6, delta 4,7,10,13,16,19) → chsterol c + proton + cervonic acid, c22:6 n-3 in the lysosome. Steryl-Ester Acylhydrolase, encoded by Lipa or Cel.
- 2 farnesyl diphosphate → presqualene diphosphate + diphosphate in the endoplasmic reticulum. Farnesyl-diphosphate farnesyltransferase, encoded by Fdft1.
- h2o + acetyl-coa + acetoacetyl-coa → coenzyme a + proton + hydroxymethylglutaryl coa c27h39n7o20p3s in the mitochondrion. Hydroxymethylglutaryl CoA synthase (ir), encoded by Hmgcs2.
- hydroxymethylglutaryl coa c27h39n7o20p3s → acetyl-coa + acetoacetate in the mitochondrion. hydroxymethylglutaryl-CoA lyase (EC 4.1.3.4), encoded by Hmgcl.
- coenzyme a + atp c10h12n5o13p3 + acetoacetate → amp c10h12n5o7p + diphosphate + acetoacetyl-coa in the mitochondrion. acetoacetyl-CoA synthetase (EC 6.2.1.16), encoded by Aacs.

Subsystem: CHOLESTEROL METABOLISM